Pathway: Terpenoid backbone biosynthesis - Azospirillum sp. B510
KEGG pathway azl00900
Organism: Azospirillum sp. B510 (Prokaryotes > Bacteria > Alphaproteobacteria > Azospirillum)
Projected from a reference pathway through KEGG orthologs, so not all of it need apply to this organism.
Only part of this genome's gene assignments is listed here.
Class: Metabolism > Metabolism of terpenoids and polyketides

## C5 isoprenoid biosynthesis, non-mevalonate pathway (module M00096, partly present)
(1) D-Glyceraldehyde 3-phosphate + Pyruvate <=> 1-Deoxy-D-xylulose 5-phosphate. Pyruvate + D-Glyceraldehyde 3-phosphate <=> 1-Deoxy-D-xylulose 5-phosphate + CO2 (R05636, EC 2.2.1.7). Catalysed by 1-deoxy-D-xylulose-5-phosphate synthase: dxs (AZL_c00990).
(2) 1-Deoxy-D-xylulose 5-phosphate => 2-C-Methyl-D-erythritol 4-phosphate. 2-C-Methyl-D-erythritol 4-phosphate + NADP+ <=> 1-Deoxy-D-xylulose 5-phosphate + NADPH + H+ (R05688, EC 1.1.1.267). Catalysed by 1-deoxy-D-xylulose-5-phosphate reductoisomerase: dxr (AZL_016200).
(3) 2-C-Methyl-D-erythritol 4-phosphate => 4-(Cytidine 5'-diphospho)-2-C-methyl-D-erythritol. 2-C-Methyl-D-erythritol 4-phosphate + CTP <=> 4-(Cytidine 5'-diphospho)-2-C-methyl-D-erythritol + Diphosphate (R05633, EC 2.7.7.60). Catalysed by 2-C-methyl-D-erythritol 4-phosphate cytidylyltransferase / 2-C-methyl-D-erythritol 2,4-cyclodiphosphate synthase: ispF (AZL_015110).
(4) 4-(Cytidine 5'-diphospho)-2-C-methyl-D-erythritol => 2-Phospho-4-(cytidine 5'-diphospho)-2-C-methyl-D-erythritol. 4-(Cytidine 5'-diphospho)-2-C-methyl-D-erythritol + ATP <=> 2-Phospho-4-(cytidine 5'-diphospho)-2-C-methyl-D-erythritol + ADP (R05634, EC 2.7.1.148). Catalysed by 4-diphosphocytidyl-2-C-methyl-D-erythritol kinase: ispE (AZL_e02500).
(5) 2-Phospho-4-(cytidine 5'-diphospho)-2-C-methyl-D-erythritol => 2-C-Methyl-D-erythritol 2,4-cyclodiphosphate. 2-Phospho-4-(cytidine 5'-diphospho)-2-C-methyl-D-erythritol <=> 2-C-Methyl-D-erythritol 2,4-cyclodiphosphate + CMP (R05637, EC 4.6.1.12). Catalysed by 2-C-methyl-D-erythritol 4-phosphate cytidylyltransferase / 2-C-methyl-D-erythritol 2,4-cyclodiphosphate synthase: ispF.
(6) 2-C-Methyl-D-erythritol 2,4-cyclodiphosphate => 1-Hydroxy-2-methyl-2-butenyl 4-diphosphate. 2-C-Methyl-D-erythritol 2,4-cyclodiphosphate + 2 Reduced ferredoxin <=> 1-Hydroxy-2-methyl-2-butenyl 4-diphosphate + H2O + 2 Oxidized ferredoxin (R08689, EC 1.17.7.1). Catalysed by (E)-4-hydroxy-3-methylbut-2-enyl-diphosphate synthase: ispG (AZL_001390). Alternatively: 1-Hydroxy-2-methyl-2-butenyl 4-diphosphate + H2O + Oxidized flavodoxin <=> 2-C-Methyl-D-erythritol 2,4-cyclodiphosphate + Reduced flavodoxin (R10859, EC 1.17.7.3). Catalysed by (E)-4-hydroxy-3-methylbut-2-enyl-diphosphate synthase: ispG.
(7) 1-Hydroxy-2-methyl-2-butenyl 4-diphosphate => Isopentenyl diphosphate. 1-Hydroxy-2-methyl-2-butenyl 4-diphosphate + 2 Reduced ferredoxin + 2 H+ <=> Isopentenyl diphosphate + 2 Oxidized ferredoxin + H2O (R05884, EC 1.17.7.4). Catalysed by 4-hydroxy-3-methylbut-2-en-1-yl diphosphate reductase: ispH (AZL_015900).
(8) Isopentenyl diphosphate <=> Dimethylallyl diphosphate. Reaction R01123.

## C10-C20 isoprenoid biosynthesis, bacteria (module M00364, partly present)
(1) Dimethylallyl diphosphate + Isopentenyl diphosphate => Geranyl diphosphate. Dimethylallyl diphosphate + Isopentenyl diphosphate <=> Diphosphate + Geranyl diphosphate (R01658, EC 2.5.1.1). Catalysed by farnesyl diphosphate synthase: ispA (AZL_c00980).
(2) Geranyl diphosphate + Isopentenyl diphosphate => trans,trans-Farnesyl diphosphate. Geranyl diphosphate + Isopentenyl diphosphate <=> Diphosphate + trans,trans-Farnesyl diphosphate (R02003, EC 2.5.1.10). Catalysed by farnesyl diphosphate synthase: ispA.
(3) trans,trans-Farnesyl diphosphate + Isopentenyl diphosphate => Geranylgeranyl diphosphate. Reaction R02061.

## Further reactions
  Acetyl-CoA <=> Acetoacetyl-CoA. 2 Acetyl-CoA <=> CoA + Acetoacetyl-CoA (R00238, EC 2.3.1.16, 2.3.1.9). Catalysed by acetyl-CoA C-acetyltransferase: atoB (AZL_023130), atoB (AZL_a02240), atoB (AZL_a10870), atoB (AZL_b02030), atoB (AZL_c03390).
  trans-Anhydromevalonate 5-phosphate => Isopentenyl phosphate. trans-Anhydromevalonate 5-phosphate <=> Isopentenyl phosphate + CO2 (R12895, EC 4.1.1.126). Catalysed by flavin prenyltransferase: ubiX (AZL_017380), ubiX (AZL_a11070).
  1-Hydroxy-2-methyl-2-butenyl 4-diphosphate => Dimethylallyl diphosphate. Dimethylallyl diphosphate + 2 Oxidized ferredoxin + H2O <=> 1-Hydroxy-2-methyl-2-butenyl 4-diphosphate + 2 Reduced ferredoxin + 2 H+ (R08210, EC 1.17.7.4). Catalysed by 4-hydroxy-3-methylbut-2-en-1-yl diphosphate reductase: ispH.
  trans,trans-Farnesyl diphosphate => di-trans,poly-cis-Undecaprenyl diphosphate. trans,trans-Farnesyl diphosphate + 8 Isopentenyl diphosphate <=> di-trans,poly-cis-Undecaprenyl diphosphate + 8 Diphosphate (R06447, EC 2.5.1.31). Catalysed by undecaprenyl diphosphate synthase: uppS (AZL_016220).
  trans,trans-Farnesyl diphosphate => all-trans-Octaprenyl diphosphate. trans,trans-Farnesyl diphosphate + 5 Isopentenyl diphosphate <=> all-trans-Octaprenyl diphosphate + 5 Diphosphate (R09248, EC 2.5.1.90). Catalysed by octaprenyl-diphosphate synthase: ispB (AZL_a03800).
